Glycolysis / Gluconeogenesis in Homo sapiens
Subsystem of ecModel (SysBioChalmers/EnzymeConstrained_humanModels), a genome-scale metabolic model of Homo sapiens. It holds 127 reactions and 54 genes.

reaction | equation | compartment | EC | gene rule | PMID
(arm) | ethanol + NAD+ → pmet_HMR_3905 | cytosol | - | ADHFE1 or ADH6 or PTGR3 or ADH5 or ADH4 | -
(No1) | pmet_HMR_3905 [cytosol] + 0.0064977 prot_Q8IWW8 [extracellular] → acetaldehyde [cytosol] + H+ [cytosol] + NADH [cytosol] | several | - | ADHFE1 | -
(arm) | acetaldehyde + H2O + NADP+ → pmet_HMR_4283 | cytosol | - | ALDH3B1 or ALDH3A1 | -
(No1) | pmet_HMR_4283 [cytosol] + 7.1592e-06 prot_P43353 [extracellular] → acetate [cytosol] + H+ [cytosol] + NADPH [cytosol] | several | - | ALDH3B1 | -
(No1) | acetate [cytosol] + ATP [cytosol] + CoA [cytosol] + 2.9551e-08 prot_Q9NR19 [extracellular] → acetyl-CoA [cytosol] + AMP [cytosol] + PPi [cytosol] | several | - | ACSS2 | -
(No1) | acetate [cytosol] + ATP [cytosol] + 2.9551e-08 prot_Q9NR19 [extracellular] → acetyl adenylate [cytosol] + PPi [cytosol] | several | - | ACSS2 | -
(No1) | acetyl adenylate [cytosol] + CoA [cytosol] + 1.917e-06 prot_Q9NR19 [extracellular] → acetyl-CoA [cytosol] + AMP [cytosol] | several | - | ACSS2 | -
(No2) | pmet_HMR_4283 [cytosol] + 7.1592e-06 prot_P30838 [extracellular] → acetate [cytosol] + H+ [cytosol] + NADPH [cytosol] | several | - | ALDH3A1 | -
(No2) | pmet_HMR_3905 [cytosol] + 9.0481e-06 prot_P28332 [extracellular] → acetaldehyde [cytosol] + H+ [cytosol] + NADH [cytosol] | several | - | ADH6 | -
(No3) | pmet_HMR_3905 [cytosol] + 0.00057249 prot_Q8N4Q0 [extracellular] → acetaldehyde [cytosol] + H+ [cytosol] + NADH [cytosol] | several | - | PTGR3 | -
(No4) | pmet_HMR_3905 [cytosol] + 1.5288e-07 prot_P11766 [extracellular] → acetaldehyde [cytosol] + H+ [cytosol] + NADH [cytosol] | several | - | ADH5 | -
(No5) | pmet_HMR_3905 [cytosol] + 9.0481e-06 prot_P08319 [extracellular] → acetaldehyde [cytosol] + H+ [cytosol] + NADH [cytosol] | several | - | ADH4 | -
(No1) | ethanol [cytosol] + NADP+ [cytosol] + 2.0839e-07 prot_P14550 [extracellular] → acetaldehyde [cytosol] + H+ [cytosol] + NADPH [cytosol] | several | - | AKR1A1 | -
(arm) | CoA + NAD+ + pyruvate → pmet_HMR_4137 | mitochondria | - | DLD or PDHX or PDHA1 or DLAT or PDHB | -
(No1) | pmet_HMR_4137 [mitochondria] + 4.8393e-07 prot_P09622 [extracellular] → acetyl-CoA [mitochondria] + CO2 [mitochondria] + H+ [mitochondria] + NADH [mitochondria] | several | - | DLD | -
(No2) | pmet_HMR_4137 [mitochondria] + 4.8393e-07 prot_O00330 [extracellular] → acetyl-CoA [mitochondria] + CO2 [mitochondria] + H+ [mitochondria] + NADH [mitochondria] | several | - | PDHX | -
(No3) | pmet_HMR_4137 [mitochondria] + 3.9739e-06 prot_P08559 [extracellular] → acetyl-CoA [mitochondria] + CO2 [mitochondria] + H+ [mitochondria] + NADH [mitochondria] | several | - | PDHA1 | -
(No4) | pmet_HMR_4137 [mitochondria] + 4.2955e-06 prot_P10515 [extracellular] → acetyl-CoA [mitochondria] + CO2 [mitochondria] + H+ [mitochondria] + NADH [mitochondria] | several | - | DLAT | -
(No5) | pmet_HMR_4137 [mitochondria] + 3.9739e-06 prot_P11177 [extracellular] → acetyl-CoA [mitochondria] + CO2 [mitochondria] + H+ [mitochondria] + NADH [mitochondria] | several | - | PDHB | -
(arm) | acetaldehyde + H2O + NAD+ → pmet_HMR_8357 | mitochondria | - | ALDH3A2 or ALDH2 or ALDH1B1 or ALDH9A1 or ALDH7A1 | -
(No1) | pmet_HMR_8357 [mitochondria] + 1.41e-05 prot_P51648 [extracellular] → acetate [mitochondria] + H+ [mitochondria] + NADH [mitochondria] | several | - | ALDH3A2 | -
(arm) | acetate + ATP + CoA → pmet_HMR_4099 | mitochondria | - | ACSS3 or ACSS1 | -
(No1) | pmet_HMR_4099 [mitochondria] + 2.9551e-08 prot_Q9H6R3 [extracellular] → acetyl-CoA [mitochondria] + AMP [mitochondria] + PPi [mitochondria] | several | - | ACSS3 | -
(No2) | pmet_HMR_4099 [mitochondria] + 2.9551e-08 prot_Q9NUB1 [extracellular] → acetyl-CoA [mitochondria] + AMP [mitochondria] + PPi [mitochondria] | several | - | ACSS1 | -
(No2) | pmet_HMR_8357 [mitochondria] + 1.41e-05 prot_P05091 [extracellular] → acetate [mitochondria] + H+ [mitochondria] + NADH [mitochondria] | several | - | ALDH2 | -
(No3) | pmet_HMR_8357 [mitochondria] + 1.41e-05 prot_P30837 [extracellular] → acetate [mitochondria] + H+ [mitochondria] + NADH [mitochondria] | several | - | ALDH1B1 | -
(No4) | pmet_HMR_8357 [mitochondria] + 1.41e-05 prot_P49189 [extracellular] → acetate [mitochondria] + H+ [mitochondria] + NADH [mitochondria] | several | - | ALDH9A1 | -
(No5) | pmet_HMR_8357 [mitochondria] + 1.41e-05 prot_P49419 [extracellular] → acetate [mitochondria] + H+ [mitochondria] + NADH [mitochondria] | several | - | ALDH7A1 | -
(No1) | H2O [cytosol] + methylglyoxal [cytosol] + NADP+ [cytosol] + 0.00057249 prot_Q8N4Q0 [extracellular] → H+ [cytosol] + NADPH [cytosol] + pyruvate [cytosol] | several | - | PTGR3 | -
(arm) | H+ + NADH + pyruvate → pmet_HMR_4388 | cytosol | - | LDHB or UEVLD | -
(No1) | 1.0046e-06 prot_P07195 [extracellular] + pmet_HMR_4388 [cytosol] → L-lactate [cytosol] + NAD+ [cytosol] | several | - | LDHB | -
(reversible) (arm) | L-lactate + NAD+ → pmet_HMR_4388_REV | cytosol | - | LDHB or UEVLD | -
(reversible) (No1) | 4.6296e-06 prot_P07195 [extracellular] + pmet_HMR_4388_REV [cytosol] → H+ [cytosol] + NADH [cytosol] + pyruvate [cytosol] | several | - | LDHB | -
(reversible) (No2) | 4.6296e-06 prot_Q8IX04 [extracellular] + pmet_HMR_4388_REV [cytosol] → H+ [cytosol] + NADH [cytosol] + pyruvate [cytosol] | several | - | UEVLD | -
(No2) | 1.0046e-06 prot_Q8IX04 [extracellular] + pmet_HMR_4388 [cytosol] → L-lactate [cytosol] + NAD+ [cytosol] | several | - | UEVLD | -
(No1) | glucose-6-phosphate [endoplasmic reticulum] + H2O [endoplasmic reticulum] + 2.989e-06 prot_Q9BUM1 [extracellular] → glucose [endoplasmic reticulum] + Pi [endoplasmic reticulum] | several | - | G6PC3 | -
(arm) | lipoamide + pyruvate → pmet_HMR_6410 | mitochondria | - | PDHA1 or PDHB | -
(No1) | 3.9739e-06 prot_P08559 [extracellular] + pmet_HMR_6410 [mitochondria] → CO2 [mitochondria] + S-acetyldihydrolipoamide [mitochondria] | several | - | PDHA1 | -
(No1) | CoA [mitochondria] + S-acetyldihydrolipoamide [mitochondria] + 4.2955e-06 prot_P10515 [extracellular] → acetyl-CoA [mitochondria] + dihydrolipoamide [mitochondria] | several | - | DLAT | -
(No2) | 3.9739e-06 prot_P11177 [extracellular] + pmet_HMR_6410 [mitochondria] → CO2 [mitochondria] + S-acetyldihydrolipoamide [mitochondria] | several | - | PDHB | -
(No1) | ethanol [peroxisome] + H2O2 [peroxisome] + 1.2801e-09 prot_P04040 [extracellular] → acetaldehyde [peroxisome] + 2 H2O [peroxisome] | several | - | CAT | -
(arm) | H+ + NADH + pyruvate → pmet_HMR_4281 | peroxisome | - | LDHB or UEVLD | -
(No1) | pmet_HMR_4281 [peroxisome] + 1.0046e-06 prot_P07195 [extracellular] → L-lactate [peroxisome] + NAD+ [peroxisome] | several | - | LDHB | -
(reversible) (arm) | L-lactate + NAD+ → pmet_HMR_4281_REV | peroxisome | - | LDHB or UEVLD | -
(reversible) (No1) | 4.6296e-06 prot_P07195 [extracellular] + pmet_HMR_4281_REV [peroxisome] → H+ [peroxisome] + NADH [peroxisome] + pyruvate [peroxisome] | several | - | LDHB | -
(reversible) (No2) | 4.6296e-06 prot_Q8IX04 [extracellular] + pmet_HMR_4281_REV [peroxisome] → H+ [peroxisome] + NADH [peroxisome] + pyruvate [peroxisome] | several | - | UEVLD | -
(No2) | pmet_HMR_4281 [peroxisome] + 1.0046e-06 prot_Q8IX04 [extracellular] → L-lactate [peroxisome] + NAD+ [peroxisome] | several | - | UEVLD | -
(arm) | ATP + fructose-6-phosphate → pmet_HMR_4379 | cytosol | - | PFKP or PFKL or PFKM or CFAP410 | -
(No1) | pmet_HMR_4379 [cytosol] + 7.7809e-07 prot_Q01813 [extracellular] → ADP [cytosol] + fructose-1,6-bisphosphate [cytosol] | several | - | PFKP | -
(reversible) (arm) | fructose-1,6-bisphosphate → pmet_HMR_4375_REV | cytosol | - | ALDOC or ALDOA | -
(reversible) (No1) | 4.6529e-06 prot_P09972 [extracellular] + pmet_HMR_4375_REV [cytosol] → DHAP [cytosol] + GAP [cytosol] | several | - | ALDOC | -
(arm) | DHAP + erythrose-4-phosphate → pmet_HMR_4355 | cytosol | - | ALDOC or ALDOA | -
(No1) | pmet_HMR_4355 [cytosol] + 4.6529e-06 prot_P09972 [extracellular] → sedoheptulose-1,7-bisphosphate [cytosol] | several | - | ALDOC | -
(No2) | pmet_HMR_4355 [cytosol] + 4.6529e-06 prot_P04075 [extracellular] → sedoheptulose-1,7-bisphosphate [cytosol] | several | - | ALDOA | -
(arm) | DHAP + GAP → pmet_HMR_4375 | cytosol | - | ALDOC or ALDOA | -
(No1) | 4.6529e-06 prot_P09972 [extracellular] + pmet_HMR_4375 [cytosol] → fructose-1,6-bisphosphate [cytosol] | several | - | ALDOC | -
(No2) | 4.6529e-06 prot_P04075 [extracellular] + pmet_HMR_4375 [cytosol] → fructose-1,6-bisphosphate [cytosol] | several | - | ALDOA | -
(No1) | DHAP [cytosol] + 2.9064e-08 prot_P60174 [extracellular] → GAP [cytosol] | several | - | TPI1 | -
(reversible) (No1) | GAP [cytosol] + NAD+ [cytosol] + Pi [cytosol] + 1.3959e-06 prot_P04406 [extracellular] → 1,3-bisphospho-D-glycerate [cytosol] + H+ [cytosol] + NADH [cytosol] | several | - | GAPDH | -
(arm) | 1,3-bisphospho-D-glycerate + ADP → pmet_HMR_4368 | cytosol | - | PGK1 or MIA3 | -
(No1) | pmet_HMR_4368 [cytosol] + 1.055e-07 prot_P00558 [extracellular] → 3-phospho-D-glycerate [cytosol] + ATP [cytosol] | several | - | PGK1 | -
(reversible) (arm) | 3-phospho-D-glycerate → pmet_HMR_4365_REV | cytosol | - | PGAM1 or BPGM or PGAM4 | -
(reversible) (No1) | 5.2411e-07 prot_P18669 [extracellular] + pmet_HMR_4365_REV [cytosol] → 2-phospho-D-glycerate [cytosol] | several | - | PGAM1 | -
(arm) | 2-phospho-D-glycerate → pmet_HMR_4363 | cytosol | - | ENO1 or ENO3 or ENO2 | -
(No1) | pmet_HMR_4363 [cytosol] + 3.4008e-06 prot_P06733 [extracellular] → H2O [cytosol] + PEP [cytosol] | several | - | ENO1 | -
(arm) | ADP + PEP → pmet_HMR_4358 | cytosol | - | PKM or TMEM54 or PKLR or HCN3 | -
(No1) | pmet_HMR_4358 [cytosol] + 5.8357e-06 prot_P14618 [extracellular] → ATP [cytosol] + pyruvate [cytosol] | several | - | PKM | -
(No2) | pmet_HMR_4358 [cytosol] + 5.8357e-06 prot_Q969K7 [extracellular] → ATP [cytosol] + pyruvate [cytosol] | several | - | TMEM54 | -
(No3) | pmet_HMR_4358 [cytosol] + 5.8357e-06 prot_P30613 [extracellular] → ATP [cytosol] + pyruvate [cytosol] | several | - | PKLR | -
(No4) | pmet_HMR_4358 [cytosol] + 5.8357e-06 prot_Q9P1Z3 [extracellular] → ATP [cytosol] + pyruvate [cytosol] | several | - | HCN3 | -
(reversible) (arm) | H2O + PEP → pmet_HMR_4363_REV | cytosol | - | ENO1 or ENO3 or ENO2 | -
(reversible) (No1) | 3.4008e-06 prot_P06733 [extracellular] + pmet_HMR_4363_REV [cytosol] → 2-phospho-D-glycerate [cytosol] | several | - | ENO1 | -
(arm) | 2-phospho-D-glycerate → pmet_HMR_4365 | cytosol | - | PGAM1 or BPGM or PGAM4 | -
(No1) | pmet_HMR_4365 [cytosol] + 0.075075 prot_P18669 [extracellular] → 3-phospho-D-glycerate [cytosol] | several | - | PGAM1 | -
(reversible) (arm) | 3-phospho-D-glycerate + ATP → pmet_HMR_4368_REV | cytosol | - | PGK1 or MIA3 | -
(reversible) (No1) | 3.3347e-07 prot_P00558 [extracellular] + pmet_HMR_4368_REV [cytosol] → 1,3-bisphospho-D-glycerate [cytosol] + ADP [cytosol] | several | - | PGK1 | -
(arm) | 1,3-bisphospho-D-glycerate + H2O → pmet_HMR_4370 | cytosol | - | ACYP1 or ACYP2 | -
(No1) | pmet_HMR_4370 [cytosol] + 1.9562e-07 prot_P07311 [extracellular] → 3-phospho-D-glycerate [cytosol] + Pi [cytosol] | several | - | ACYP1 | -
(No2) | pmet_HMR_4370 [cytosol] + 1.9562e-07 prot_P14621 [extracellular] → 3-phospho-D-glycerate [cytosol] + Pi [cytosol] | several | - | ACYP2 | -
(arm) | 1,3-bisphospho-D-glycerate → pmet_HMR_4371 | cytosol | - | PGAM1 or BPGM or PGAM4 | -
(No1) | 0.075075 prot_P18669 [extracellular] + pmet_HMR_4371 [cytosol] → 2,3-bisphospho-D-glycerate [cytosol] | several | - | PGAM1 | -
(No1) | 2,3-bisphospho-D-glycerate [cytosol] + H2O [cytosol] + 0.075075 prot_P07738 [extracellular] → 3-phospho-D-glycerate [cytosol] + Pi [cytosol] | several | - | BPGM | -
(No2) | 0.075075 prot_P07738 [extracellular] + pmet_HMR_4371 [cytosol] → 2,3-bisphospho-D-glycerate [cytosol] | several | - | BPGM | -
(No3) | 0.075075 prot_Q8N0Y7 [extracellular] + pmet_HMR_4371 [cytosol] → 2,3-bisphospho-D-glycerate [cytosol] | several | - | PGAM4 | -
(No1) | 1,3-bisphospho-D-glycerate [cytosol] + H+ [cytosol] + NADH [cytosol] + 3.7742e-06 prot_P04406 [extracellular] → GAP [cytosol] + NAD+ [cytosol] + Pi [cytosol] | several | - | GAPDH | -
(reversible) (No1) | GAP [cytosol] + 2.9064e-08 prot_P60174 [extracellular] → DHAP [cytosol] | several | - | TPI1 | -
(reversible) (No2) | 3.3347e-07 prot_Q5JRA6 [extracellular] + pmet_HMR_4368_REV [cytosol] → 1,3-bisphospho-D-glycerate [cytosol] + ADP [cytosol] | several | - | MIA3 | -
(No2) | pmet_HMR_4365 [cytosol] + 0.075075 prot_P07738 [extracellular] → 3-phospho-D-glycerate [cytosol] | several | - | BPGM | -
(No3) | pmet_HMR_4365 [cytosol] + 0.075075 prot_Q8N0Y7 [extracellular] → 3-phospho-D-glycerate [cytosol] | several | - | PGAM4 | -
(reversible) (No2) | 3.4008e-06 prot_P13929 [extracellular] + pmet_HMR_4363_REV [cytosol] → 2-phospho-D-glycerate [cytosol] | several | - | ENO3 | -
(reversible) (No3) | 3.4008e-06 prot_P09104 [extracellular] + pmet_HMR_4363_REV [cytosol] → 2-phospho-D-glycerate [cytosol] | several | - | ENO2 | -
(No2) | pmet_HMR_4363 [cytosol] + 3.4008e-06 prot_P13929 [extracellular] → H2O [cytosol] + PEP [cytosol] | several | - | ENO3 | -
(No3) | pmet_HMR_4363 [cytosol] + 3.4008e-06 prot_P09104 [extracellular] → H2O [cytosol] + PEP [cytosol] | several | - | ENO2 | -
(reversible) (No2) | 5.2411e-07 prot_P07738 [extracellular] + pmet_HMR_4365_REV [cytosol] → 2-phospho-D-glycerate [cytosol] | several | - | BPGM | -
(reversible) (No3) | 5.2411e-07 prot_Q8N0Y7 [extracellular] + pmet_HMR_4365_REV [cytosol] → 2-phospho-D-glycerate [cytosol] | several | - | PGAM4 | -
(No2) | pmet_HMR_4368 [cytosol] + 1.055e-07 prot_Q5JRA6 [extracellular] → 3-phospho-D-glycerate [cytosol] + ATP [cytosol] | several | - | MIA3 | -
(reversible) (No2) | 4.6529e-06 prot_P04075 [extracellular] + pmet_HMR_4375_REV [cytosol] → DHAP [cytosol] + GAP [cytosol] | several | - | ALDOA | -
(No2) | pmet_HMR_4379 [cytosol] + 7.7809e-07 prot_P17858 [extracellular] → ADP [cytosol] + fructose-1,6-bisphosphate [cytosol] | several | - | PFKL | -
(No3) | pmet_HMR_4379 [cytosol] + 7.7809e-07 prot_P08237 [extracellular] → ADP [cytosol] + fructose-1,6-bisphosphate [cytosol] | several | - | PFKM | -
(No4) | pmet_HMR_4379 [cytosol] + 7.7809e-07 prot_O43822 [extracellular] → ADP [cytosol] + fructose-1,6-bisphosphate [cytosol] | several | - | CFAP410 | -
(arm) | fructose-6-phosphate + UTP → pmet_HMR_4301 | cytosol | - | PFKP or PFKL or PFKM or CFAP410 | -
(No1) | 7.7809e-07 prot_Q01813 [extracellular] + pmet_HMR_4301 [cytosol] → fructose-1,6-bisphosphate [cytosol] + UDP [cytosol] | several | - | PFKP | -
(No2) | 7.7809e-07 prot_P17858 [extracellular] + pmet_HMR_4301 [cytosol] → fructose-1,6-bisphosphate [cytosol] + UDP [cytosol] | several | - | PFKL | -
(No3) | 7.7809e-07 prot_P08237 [extracellular] + pmet_HMR_4301 [cytosol] → fructose-1,6-bisphosphate [cytosol] + UDP [cytosol] | several | - | PFKM | -
(No4) | 7.7809e-07 prot_O43822 [extracellular] + pmet_HMR_4301 [cytosol] → fructose-1,6-bisphosphate [cytosol] + UDP [cytosol] | several | - | CFAP410 | -
(No1) | fructose-6-phosphate [cytosol] + 8.3417e-08 prot_P06744 [extracellular] → glucose-6-phosphate [cytosol] | several | - | GPI | -
(reversible) (No1) | glucose-6-phosphate [cytosol] + 8.3417e-08 prot_P06744 [extracellular] → fructose-6-phosphate [cytosol] | several | - | GPI | -
(reversible) (No1) | fructose-6-phosphate [cytosol] + 8.3417e-08 prot_P06744 [extracellular] → beta-D-glucose-6-phosphate [cytosol] | several | - | GPI | -
(No1) | beta-D-glucose-6-phosphate [cytosol] + 8.3417e-08 prot_P06744 [extracellular] → glucose-6-phosphate [cytosol] | several | - | GPI | -
(reversible) (arm) | glucose-6-phosphate → pmet_HMR_4396_REV | cytosol | - | PGM1 or PGM2 | -
(reversible) (No1) | 1.6751e-07 prot_P36871 [extracellular] + pmet_HMR_4396_REV [cytosol] → glucose-1-phosphate [cytosol] | several | - | PGM1 | -
(arm) | glucose-1-phosphate → pmet_HMR_4396 | cytosol | - | PGM1 or PGM2 | -
(No1) | pmet_HMR_4396 [cytosol] + 1.6751e-07 prot_P36871 [extracellular] → glucose-6-phosphate [cytosol] | several | - | PGM1 | -
(reversible) (No1) | glucose-6-phosphate [cytosol] + 8.3417e-08 prot_P06744 [extracellular] → beta-D-glucose-6-phosphate [cytosol] | several | - | GPI | -
(No1) | beta-D-glucose-6-phosphate [cytosol] + 8.3417e-08 prot_P06744 [extracellular] → fructose-6-phosphate [cytosol] | several | - | GPI | -
(No2) | pmet_HMR_4396 [cytosol] + 1.6751e-07 prot_Q96G03 [extracellular] → glucose-6-phosphate [cytosol] | several | - | PGM2 | -
(reversible) (No2) | 1.6751e-07 prot_Q96G03 [extracellular] + pmet_HMR_4396_REV [cytosol] → glucose-1-phosphate [cytosol] | several | - | PGM2 | -
(arm) | ATP + glucose → pmet_HMR_4394 | cytosol | - | HKDC1 or ADPGK or HK2 | -
(No1) | pmet_HMR_4394 [cytosol] + 4.4587e-06 prot_Q2TB90 [extracellular] → ADP [cytosol] + glucose-6-phosphate [cytosol] | several | - | HKDC1 | -
(No2) | pmet_HMR_4394 [cytosol] + 2.3946e-06 prot_Q9BRR6 [extracellular] → ADP [cytosol] + glucose-6-phosphate [cytosol] | several | - | ADPGK | -
(No3) | pmet_HMR_4394 [cytosol] + 4.4587e-06 prot_P52789 [extracellular] → ADP [cytosol] + glucose-6-phosphate [cytosol] | several | - | HK2 | -
(No1) | beta-D-glucose [cytosol] + 2.3148e-08 prot_Q96C23 [extracellular] → glucose [cytosol] | several | - | GALM | -
(reversible) (No1) | glucose [cytosol] + 2.3148e-08 prot_Q96C23 [extracellular] → beta-D-glucose [cytosol] | several | - | GALM | -
(arm) | ATP + beta-D-glucose → pmet_HMR_7746 | cytosol | - | HKDC1 or HK2 | -
(No1) | 4.4587e-06 prot_Q2TB90 [extracellular] + pmet_HMR_7746 [cytosol] → ADP [cytosol] + beta-D-glucose-6-phosphate [cytosol] | several | - | HKDC1 | -
(No2) | 4.4587e-06 prot_P52789 [extracellular] + pmet_HMR_7746 [cytosol] → ADP [cytosol] + beta-D-glucose-6-phosphate [cytosol] | several | - | HK2 | -
(No1) | ADP [cytosol] + beta-D-glucose [cytosol] + 2.3946e-06 prot_Q9BRR6 [extracellular] → AMP [cytosol] + beta-D-glucose-6-phosphate [cytosol] | several | - | ADPGK | -